Butirosin and neomycin biosynthesis in Enterobacter cloacae subsp. cloacae NCTC 9394
Subsystem of Path2Models BMID000000142161, a genome-scale metabolic model of Enterobacter cloacae subsp. cloacae NCTC 9394. It holds 3 reactions and 3 genes.
The model assigns no subsystems; reactions are grouped by the KEGG pathway of their KEGG reaction, so a group may be only a fragment of its pathway. Arrows are two-way because the pipeline did not curate directions.

1. ATP:D-glucose 6-phosphotransferase, EC 2.7.1.1, 2.7.1.2
   H(+) + beta-D-glucose 6-phosphate(2-) + ADP <=> ATP + D-glucopyranose  (intracellular)
   Genes: ENC_38610
   KEGG R00299

2. FMNH2:NADP+ oxidoreductase, EC 1.5.1.-, 1.5.1.29, 1.5.1.38, 1.5.1.39
   2 H(+) + flavin mononucleotide + NADPH <=> FMNH2 + NADP(+)  (intracellular)
   Genes: ENC_16860 or ENC_01690
   KEGG R05706

3. FMNH2:NAD+ oxidoreductase, EC 1.5.1.-, 1.5.1.29, 1.5.1.39, 1.5.1.41, 1.5.1.42
   2 H(+) + NADH(2-) + flavin mononucleotide <=> FMNH2 + NAD(+)  (intracellular)
   Genes: ENC_01690 or ENC_16860
   KEGG R05705